One subsystem of BR_RA (itsamit/BovineGut), a genome-scale metabolic model of an organism or community that the file does not name: 8 reactions and 3 genes.
The model file names no subsystems; reactions are grouped by the subsystem or pathway that their identifiers have in BiGG, VMH, KEGG or MetaCyc, so a group may be only a fragment of its pathway.

- Taurochenodeoxycholate + H2O <=> Taurine + Chenodiol in the c0ra. chenodeoxycholoyltaurine amidohydrolase (EC 3.5.1.24, 3.5.1.74), encoded by fig|6666666.1104744.peg.2012.
- Taurocholate + H2O <=> Taurine + Cholate in the c0ra. Taurocholate amidohydrolase (EC 3.5.1.24), encoded by fig|6666666.1104744.peg.2012.
- Glycocholate + H2O <=> Cholate + Glycine in the c0ra. Glycocholate amidohydrolase (EC 3.5.1.24), encoded by fig|6666666.1104744.peg.2012.
- Glycochenodeoxycholate + H2O <=> Glycine + Chenodiol in the c0ra. Glycochenodeoxycholate amidohydrolase (EC 3.5.1.24), encoded by fig|6666666.1104744.peg.2012.
- Choloyl-CoA + Propionyl-CoA <=> 3alpha,7alpha,12alpha-Trihydroxy-5beta-24-oxocholestanoyl-CoA + CoA in the c0ra. 3alpha 7alpha 12alpha trihydroxy 5beta cholanoyl CoA propanoyl CoA C acyltransferase (EC 2.3.1.176), encoded by fig|6666666.1104744.peg.78.
- 3alpha,7alpha,12alpha,24-Tetrahydroxy-5beta-cholestanoyl-CoA + NAD <=> NADH + H+ + 3alpha,7alpha,12alpha-Trihydroxy-5beta-24-oxocholestanoyl-CoA in the c0ra. 3alpha 7alpha 12alpha 24 tetrahydroxy 5beta cholestanoyl CoA NAD plus oxidoreductase (EC 1.1.1.35), encoded by fig|6666666.1104744.peg.2092.
- 3alpha,7alpha,24-Trihydroxy-5beta-cholestanoyl-CoA + NAD <=> 3alpha,7alpha-Dihydroxy-5beta-24-oxocholestanoyl-CoA + NADH + H+ in the c0ra. 3alpha 7alpha 24 trihydroxy 5beta cholestanoyl CoA NAD plus oxidoreductase (EC 1.1.1.35), encoded by fig|6666666.1104744.peg.2092.
- Chenodeoxycholoyl-CoA + Propionyl-CoA <=> CoA + 3alpha,7alpha-Dihydroxy-5beta-24-oxocholestanoyl-CoA in the c0ra. Propanoyl-CoA:acetyl-CoA C-acyltransferase (EC 2.3.1.176), encoded by fig|6666666.1104744.peg.78.

Genes: fig|6666666.1104744.peg.2012, fig|6666666.1104744.peg.78, fig|6666666.1104744.peg.2092

Subsystem: Primary bile acid biosynthesis